L_acidophilus_NCFM (cumbof/muODE): pyrimidine deoxyribonucleotides biosynthesis from CTP
Organism: an organism or community that the file does not name
8 reactions and 11 genes.

reaction | equation | compartment | EC | gene rule | PMID
ATP phosphohydrolase (protein-secreting) | H2O + ATP -> Phosphate + H+ + ADP | cytosol | 7.1.2.2 | NC_006814_3_738 or NC_006814_3_1363 or NC_006814_3_1559 or NC_006814_3_1772 or NC_006814_3_350 or NC_006814_3_485 or NC_006814_3_676 | -
ATP:5-hydroxymethyldeoxycytidylate phosphotransferase | ADP + 2'-Deoxy-5-hydroxymethylcytidine-5'-diphosphate <-> H+ + ATP + 5-Hydroxymethyldeoxycytidylate | cytosol | 2.7.4.12, 2.7.4.13, 2.7.4.9 | NC_006814_3_366 | -
ATP:(d)GMP phosphotransferase | H+ + ATP + dGMP <-> ADP + dGDP | cytosol | 2.7.4.12, 2.7.4.13, 2.7.4.9 | NC_006814_3_1250 or NC_006814_3_366 | -
ATP:dUMP phosphotransferase | H+ + ATP + dUMP <-> ADP + dUDP | cytosol | 2.7.4.12, 2.7.4.13, 2.7.4.9 | NC_006814_3_366 | -
5,10-Methylenetetrahydrofolate:dUMP C-methyltransferase | 5-10-Methylenetetrahydrofolate + dUMP -> Dihydrofolate + dTMP | cytosol | 2.1.1.45 | NC_006814_3_860 | -
ATP:dTMP phosphotransferase | H+ + ATP + dTMP <-> ADP + dTDP | cytosol | 2.7.4.12, 2.7.4.13, 2.7.4.9 | NC_006814_3_366 | -
TMDSf | 5-10-Methylenetetrahydrofolate + dUMP + FMNH2 <-> H+ + FMN + Tetrahydrofolate + dTMP | cytosol | 2.1.1.45 | NC_006814_3_860 | -
ATP:deoxynucleoside-phosphate phosphotransferase | ATP + Deoxynucleoside phosphate <-> ADP + Deoxynucleoside diphosphate | cytosol | 2.7.4.12, 2.7.4.13, 2.7.4.9 | NC_006814_3_366 or NC_006814_3_920 | -

Genes: NC_006814_3_738, NC_006814_3_1363, NC_006814_3_1559, NC_006814_3_1772, NC_006814_3_350, NC_006814_3_485, NC_006814_3_676, NC_006814_3_366, NC_006814_3_1250, NC_006814_3_860, NC_006814_3_920